modelSCE_PHO (edkerk/pcSecYeastSpecies): Transport (part 28 of 40)
Organism: Saccharomyces cerevisiae S288C
9745 reactions and 290 genes.
The model file names no subsystems; reactions are grouped by the subsystem or pathway that their identifiers have in BiGG, VMH, KEGG or MetaCyc, so a group may be only a fragment of its pathway.

6718. r_1244_4_fwd_complex_formation
   YML123C_folding [cell envelope] -> r_1244_4_fwd_complex [cytoplasm]

6719. r_1244_4_rvs_complex_formation
   YML123C_folding [cell envelope] -> r_1244_4_rvs_complex [cytoplasm]

6720. r_3605_3_fwd_complex_formation
   YML123C_folding [cell envelope] -> r_3605_3_fwd_complex [cytoplasm]

6721. r_3605_3_rvs_complex_formation
   YML123C_folding [cell envelope] -> r_3605_3_rvs_complex [cytoplasm]

6722. YML125C Signal peptidase
   H2O [cytoplasm] + YML125C_translocate_3 [cytoplasm] -> YML125C [endoplasmic reticulum] + YML125C_sp [endoplasmic reticulum]

6723. YML125C_export sp to cytosol
   YML125C_sp [endoplasmic reticulum] -> YML125C_sp [cytoplasm]

6724. YML125C_Survaliancecplx formation of misfoled protein_Yos9p_Hrd1p_Hrd3p
   8 Ubiquitin_for_Transfer [cytoplasm] + YML125C_misf_G5 [endoplasmic reticulum] -> 8 Ubiquitin [cytoplasm] + YML125C_misf_G6 [cytoplasm]

6725. YML125C_COPII_common_ERGLA_Sec12p_Sar1p_Sec23p_Sec24p_Erv29p COPII formation
   YML125C_COP_coated [endoplasmic reticulum] -> YML125C_COP_coated [cytoplasm]

6726. YML125C_COPII_common_ERGLA_Ypt1p_Uso1p_bug1p_Bet3p_Bet5p_Trs20p_Trs23p_Trs31p_Trs33p COPII fusion
   H2O [cytoplasm] + GTP [cytoplasm] + YML125C_COP_coated [cytoplasm] -> H+ [cytoplasm] + phosphate [cytoplasm] + GDP [cytoplasm] + YML125C [Golgi]

6727. YML125C mature LDSV Arf1p Sec3p Sec5p Sec6p Sec8p Sec10p Sec15p Exo70p Exo84p Sec4p Chc1p Clc1p
   H2O [cytoplasm] + GTP [cytoplasm] + YML125C_mature [Golgi] -> H+ [cytoplasm] + phosphate [cytoplasm] + GDP [cytoplasm] + YML125C_folding [cell envelope]

6728. r_4196_2_fwd_complex_formation
   YML125C_folding [cell envelope] -> r_4196_2_fwd_complex [cytoplasm]

6729. r_4196_2_rvs_complex_formation
   YML125C_folding [cell envelope] -> r_4196_2_rvs_complex [cytoplasm]

6730. r_4197_3_fwd_complex_formation
   YML125C_folding [cell envelope] -> r_4197_3_fwd_complex [cytoplasm]

6731. r_4197_3_rvs_complex_formation
   YML125C_folding [cell envelope] -> r_4197_3_rvs_complex [cytoplasm]

6732. Importing YML126C into n
   YML126C_peptide [cytoplasm] -> YML126C_peptide [nucleus]

6733. export YML126C subunit from n
   YML126C_subunit [nucleus] -> YML126C_subunit [cytoplasm]

6734. YML130C Signal peptidase
   H2O [cytoplasm] + YML130C_translocate_3 [cytoplasm] -> YML130C [endoplasmic reticulum] + YML130C_sp [endoplasmic reticulum]

6735. YML130C_export sp to cytosol
   YML130C_sp [endoplasmic reticulum] -> YML130C_sp [cytoplasm]

6736. YML130C_DSB_M9_Survaliancecplx formation of misfoled protein_Yos9p_Hrd1p_Hrd3p
   8 Ubiquitin_for_Transfer [cytoplasm] + YML130C_DSB_M9_misf_G5 [endoplasmic reticulum] -> 8 Ubiquitin [cytoplasm] + YML130C_DSB_M9_misf_G6 [cytoplasm]

6737. YML130C DSB M9 ERAD sec Dsk2p Rad23p Png1p Uba1p complex
   YML130C_DSB_M9_misf_G6 [cytoplasm] -> 18 N-acetyl-alpha-D-glucosamine 1-phosphate [cytoplasm] + 63 D-mannose [endoplasmic reticulum] + YML130C_misfolding [cytoplasm]

6738. YML130C_DSB_M8_COPII_common_ERGLA_Sec12p_Sar1p_Sec23p_Sec24p_Erv29p COPII formation
   YML130C_DSB_M8_COP_coated [endoplasmic reticulum] -> YML130C_DSB_M8_COP_coated [cytoplasm]

6739. YML130C_DSB_M8_COPII_common_ERGLA_Ypt1p_Uso1p_bug1p_Bet3p_Bet5p_Trs20p_Trs23p_Trs31p_Trs33p COPII fusion
   H2O [cytoplasm] + GTP [cytoplasm] + YML130C_DSB_M8_COP_coated [cytoplasm] -> H+ [cytoplasm] + phosphate [cytoplasm] + GDP [cytoplasm] + YML130C_DSB_M8 [Golgi]

6740. YML130C DSB M8 GNG G4 mature GLER COPI formation Arf1p Gea1p Gea2p Rer1p Erd2p Cop1p Sec26p Sec27p Sec21p Ret2p Sec28p Ret3p
   2 H2O [cytoplasm] + 2 GTP [cytoplasm] + YML130C_DSB_M8_GNG_G4_mature [Golgi] -> 2 H+ [cytoplasm] + 2 phosphate [cytoplasm] + 2 GDP [cytoplasm] + YML130C_DSB_M8_GNG_G4_mature_COPI_G1 [cytoplasm]

6741. YML130C DSB M8 GNG G4 mature GLER COPI uncoating and fission Rer1p Ret2p Cop1p Sec27p Sec21p Bet1p
   YML130C_DSB_M8_GNG_G4_mature_COPI_G1 [cytoplasm] -> YML130C_mature [endoplasmic reticulum]

6742. YML130C_DSB_M8_GNG_G4_mature_GLER3_final demand
   YML130C_mature [endoplasmic reticulum] -> YML130C_folding [endoplasmic reticulum membrane]

6743. sec_PDI1_ERV2_Ero1p_complex_formation
   YCL043C_folding [endoplasmic reticulum] + YML130C_folding [endoplasmic reticulum membrane] + YPR037C_folding [endoplasmic reticulum membrane] -> sec_PDI1_ERV2_Ero1p_complex [endoplasmic reticulum]

6744. sec_pdi1p_ero1p_complex_formation
   2 YCL043C_folding [endoplasmic reticulum] + YML130C_folding [endoplasmic reticulum membrane] -> sec_pdi1p_ero1p_complex [endoplasmic reticulum]

6745. YMR006C Signal peptidase
   H2O [cytoplasm] + YMR006C_translocate_3 [cytoplasm] -> YMR006C [endoplasmic reticulum] + YMR006C_sp [endoplasmic reticulum]

6746. YMR006C_export sp to cytosol
   YMR006C_sp [endoplasmic reticulum] -> YMR006C_sp [cytoplasm]

6747. YMR006C_GPI_removes the acyl chain from the inositol_Bst1p
   YMR006C_GPI_G1 [endoplasmic reticulum] -> palmitate [endoplasmic reticulum membrane] + YMR006C_GPI_G2 [endoplasmic reticulum]

6748. YMR006C_GPI_G6_M9_Survaliancecplx formation of misfoled protein_Yos9p_Hrd1p_Hrd3p
   8 Ubiquitin_for_Transfer [cytoplasm] + YMR006C_GPI_G6_M9_misf_G5 [endoplasmic reticulum] -> 8 Ubiquitin [cytoplasm] + YMR006C_GPI_G6_M9_misf_G6 [cytoplasm]

6749. YMR006C GPI G6 M9 ERAD sec Dsk2p Rad23p Png1p Uba1p complex
   YMR006C_GPI_G6_M9_misf_G6 [cytoplasm] -> 50 N-acetyl-alpha-D-glucosamine 1-phosphate [cytoplasm] + 175 D-mannose [endoplasmic reticulum] + YMR006C_misfolding [cytoplasm]

6750. YMR006C_GPI_G6_M8_COPII_GPI_ERGLB_Sec13p_Sec31p_Sec16p_Sed4p_Sec5p_Sec17p COPII formation
   YMR006C_GPI_G6_M8_GPI_G1_COP [endoplasmic reticulum] -> YMR006C_GPI_G6_M8_GPI_G2_COP [cytoplasm]

6751. YMR006C_GPI_G6_M8_COPII_GPI_ERGLB_Ypt1p_Uso1p_bug1p_Bet3p_Bet5p_Trs20p_Trs23p_Trs31p_Trs33p COPII fusion
   H2O [cytoplasm] + GTP [cytoplasm] + YMR006C_GPI_G6_M8_GPI_G2_COP [cytoplasm] -> H+ [cytoplasm] + phosphate [cytoplasm] + GDP [cytoplasm] + YMR006C_GPI_G6_M8 [Golgi]

6752. YMR006C GPI G6 M8 GNG G4 mature HDSVI Arf1p Pep12p Swa2p Chc1p Clc1p Apl4p Apl2p Apm1p Aps1p
   H2O [cytoplasm] + GTP [cytoplasm] + YMR006C_GPI_G6_M8_GNG_G4_mature [Golgi] -> H+ [cytoplasm] + phosphate [cytoplasm] + GDP [cytoplasm] + YMR006C_GPI_G6_M8_GNG_G4_mature [cell envelope]

6753. YMR006C GPI G6 M8 GNG G4 mature HDSVII Vps1p Chc1p Clc1p
   H2O [cytoplasm] + GTP [cytoplasm] + YMR006C_GPI_G6_M8_GNG_G4_mature [cell envelope] -> H+ [cytoplasm] + phosphate [cytoplasm] + GDP [cytoplasm] + YMR006C_folding [extracellular]

6754. r_3046_1_complex_formation
   YMR006C_folding [extracellular] -> r_3046_1_complex [cytoplasm]

6755. r_3047_1_complex_formation
   YMR006C_folding [extracellular] -> r_3047_1_complex [cytoplasm]

6756. r_3048_1_complex_formation
   YMR006C_folding [extracellular] -> r_3048_1_complex [cytoplasm]

6757. r_3049_1_complex_formation
   YMR006C_folding [extracellular] -> r_3049_1_complex [cytoplasm]

6758. r_3050_1_complex_formation
   YMR006C_folding [extracellular] -> r_3050_1_complex [cytoplasm]

6759. r_3051_1_complex_formation
   YMR006C_folding [extracellular] -> r_3051_1_complex [cytoplasm]

6760. r_3052_1_complex_formation
   YMR006C_folding [extracellular] -> r_3052_1_complex [cytoplasm]

6761. r_3053_1_complex_formation
   YMR006C_folding [extracellular] -> r_3053_1_complex [cytoplasm]

6762. r_3054_1_complex_formation
   YMR006C_folding [extracellular] -> r_3054_1_complex [cytoplasm]

6763. r_3055_1_complex_formation
   YMR006C_folding [extracellular] -> r_3055_1_complex [cytoplasm]

6764. r_3056_1_complex_formation
   YMR006C_folding [extracellular] -> r_3056_1_complex [cytoplasm]

6765. r_3057_1_complex_formation
   YMR006C_folding [extracellular] -> r_3057_1_complex [cytoplasm]

6766. r_3058_1_complex_formation
   YMR006C_folding [extracellular] -> r_3058_1_complex [cytoplasm]

6767. r_3059_1_complex_formation
   YMR006C_folding [extracellular] -> r_3059_1_complex [cytoplasm]

6768. r_3060_1_complex_formation
   YMR006C_folding [extracellular] -> r_3060_1_complex [cytoplasm]

6769. r_3061_1_complex_formation
   YMR006C_folding [extracellular] -> r_3061_1_complex [cytoplasm]

6770. r_3062_1_complex_formation
   YMR006C_folding [extracellular] -> r_3062_1_complex [cytoplasm]

6771. r_3063_1_complex_formation
   YMR006C_folding [extracellular] -> r_3063_1_complex [cytoplasm]

6772. r_3064_1_complex_formation
   YMR006C_folding [extracellular] -> r_3064_1_complex [cytoplasm]

6773. r_3065_1_complex_formation
   YMR006C_folding [extracellular] -> r_3065_1_complex [cytoplasm]

6774. r_3066_1_complex_formation
   YMR006C_folding [extracellular] -> r_3066_1_complex [cytoplasm]

6775. r_3067_1_complex_formation
   YMR006C_folding [extracellular] -> r_3067_1_complex [cytoplasm]

6776. r_3068_1_complex_formation
   YMR006C_folding [extracellular] -> r_3068_1_complex [cytoplasm]

6777. r_3069_1_complex_formation
   YMR006C_folding [extracellular] -> r_3069_1_complex [cytoplasm]

6778. YMR008C Signal peptidase
   H2O [cytoplasm] + YMR008C_translocate_3 [cytoplasm] -> YMR008C [endoplasmic reticulum] + YMR008C_sp [endoplasmic reticulum]

6779. YMR008C_export sp to cytosol
   YMR008C_sp [endoplasmic reticulum] -> YMR008C_sp [cytoplasm]

6780. YMR008C_GPI_removes the acyl chain from the inositol_Bst1p
   YMR008C_GPI_G1 [endoplasmic reticulum] -> palmitate [endoplasmic reticulum membrane] + YMR008C_GPI_G2 [endoplasmic reticulum]

6781. YMR008C_GPI_G6_M9_Survaliancecplx formation of misfoled protein_Yos9p_Hrd1p_Hrd3p
   8 Ubiquitin_for_Transfer [cytoplasm] + YMR008C_GPI_G6_M9_misf_G5 [endoplasmic reticulum] -> 8 Ubiquitin [cytoplasm] + YMR008C_GPI_G6_M9_misf_G6 [cytoplasm]

6782. YMR008C GPI G6 M9 ERAD sec Dsk2p Rad23p Png1p Uba1p complex
   YMR008C_GPI_G6_M9_misf_G6 [cytoplasm] -> 38 N-acetyl-alpha-D-glucosamine 1-phosphate [cytoplasm] + 133 D-mannose [endoplasmic reticulum] + YMR008C_misfolding [cytoplasm]

6783. YMR008C_GPI_G6_M8_COPII_GPI_ERGLB_Sec13p_Sec31p_Sec16p_Sed4p_Sec5p_Sec17p COPII formation
   YMR008C_GPI_G6_M8_GPI_G1_COP [endoplasmic reticulum] -> YMR008C_GPI_G6_M8_GPI_G2_COP [cytoplasm]

6784. YMR008C_GPI_G6_M8_COPII_GPI_ERGLB_Ypt1p_Uso1p_bug1p_Bet3p_Bet5p_Trs20p_Trs23p_Trs31p_Trs33p COPII fusion
   H2O [cytoplasm] + GTP [cytoplasm] + YMR008C_GPI_G6_M8_GPI_G2_COP [cytoplasm] -> H+ [cytoplasm] + phosphate [cytoplasm] + GDP [cytoplasm] + YMR008C_GPI_G6_M8 [Golgi]

6785. YMR008C GPI G6 M8 GNG G4 mature LDSV Arf1p Sec3p Sec5p Sec6p Sec8p Sec10p Sec15p Exo70p Exo84p Sec4p Chc1p Clc1p
   H2O [cytoplasm] + GTP [cytoplasm] + YMR008C_GPI_G6_M8_GNG_G4_mature [Golgi] -> H+ [cytoplasm] + phosphate [cytoplasm] + GDP [cytoplasm] + YMR008C_folding [cell envelope]

6786. r_3034_complex_formation
   YMR008C_folding [cell envelope] -> r_3034_complex [cytoplasm]

6787. r_3035_complex_formation
   YMR008C_folding [cell envelope] -> r_3035_complex [cytoplasm]

6788. r_3036_complex_formation
   YMR008C_folding [cell envelope] -> r_3036_complex [cytoplasm]

6789. r_3037_complex_formation
   YMR008C_folding [cell envelope] -> r_3037_complex [cytoplasm]

6790. r_3038_complex_formation
   YMR008C_folding [cell envelope] -> r_3038_complex [cytoplasm]

6791. r_3039_complex_formation
   YMR008C_folding [cell envelope] -> r_3039_complex [cytoplasm]

6792. r_3040_complex_formation
   YMR008C_folding [cell envelope] -> r_3040_complex [cytoplasm]

6793. r_3041_complex_formation
   YMR008C_folding [cell envelope] -> r_3041_complex [cytoplasm]

6794. r_3042_complex_formation
   YMR008C_folding [cell envelope] -> r_3042_complex [cytoplasm]

6795. r_3043_complex_formation
   YMR008C_folding [cell envelope] -> r_3043_complex [cytoplasm]

6796. r_3044_complex_formation
   YMR008C_folding [cell envelope] -> r_3044_complex [cytoplasm]

6797. r_3045_complex_formation
   YMR008C_folding [cell envelope] -> r_3045_complex [cytoplasm]

6798. r_3046_2_complex_formation
   YMR008C_folding [cell envelope] -> r_3046_2_complex [cytoplasm]

6799. r_3047_2_complex_formation
   YMR008C_folding [cell envelope] -> r_3047_2_complex [cytoplasm]

6800. r_3048_2_complex_formation
   YMR008C_folding [cell envelope] -> r_3048_2_complex [cytoplasm]

6801. r_3049_2_complex_formation
   YMR008C_folding [cell envelope] -> r_3049_2_complex [cytoplasm]

6802. r_3050_2_complex_formation
   YMR008C_folding [cell envelope] -> r_3050_2_complex [cytoplasm]

6803. r_3051_2_complex_formation
   YMR008C_folding [cell envelope] -> r_3051_2_complex [cytoplasm]

6804. r_3052_2_complex_formation
   YMR008C_folding [cell envelope] -> r_3052_2_complex [cytoplasm]

6805. r_3053_2_complex_formation
   YMR008C_folding [cell envelope] -> r_3053_2_complex [cytoplasm]

6806. r_3054_2_complex_formation
   YMR008C_folding [cell envelope] -> r_3054_2_complex [cytoplasm]

6807. r_3055_2_complex_formation
   YMR008C_folding [cell envelope] -> r_3055_2_complex [cytoplasm]

6808. r_3056_2_complex_formation
   YMR008C_folding [cell envelope] -> r_3056_2_complex [cytoplasm]

6809. r_3057_2_complex_formation
   YMR008C_folding [cell envelope] -> r_3057_2_complex [cytoplasm]

6810. YMR011W_Post_translation_PSTA_sec_BIP_NEFS_complex
   14 H2O [cytoplasm] + 14 ATP [cytoplasm] + YMR011W_translocate_3 [cytoplasm] -> 14 H+ [cytoplasm] + 14 phosphate [cytoplasm] + 14 ADP [cytoplasm] + YMR011W [endoplasmic reticulum]

6811. YMR011W_M9_Survaliancecplx formation of misfoled protein_Yos9p_Hrd1p_Hrd3p
   8 Ubiquitin_for_Transfer [cytoplasm] + YMR011W_M9_misf_G5 [endoplasmic reticulum] -> 8 Ubiquitin [cytoplasm] + YMR011W_M9_misf_G6 [cytoplasm]

6812. YMR011W M9 ERAD sec Dsk2p Rad23p Png1p Uba1p complex
   YMR011W_M9_misf_G6 [cytoplasm] -> 2 N-acetyl-alpha-D-glucosamine 1-phosphate [cytoplasm] + 7 D-mannose [endoplasmic reticulum] + YMR011W_misfolding [cytoplasm]

6813. YMR011W_M8_COPII_common_ERGLA_Sec12p_Sar1p_Sec23p_Sec24p_Erv29p COPII formation
   YMR011W_M8_COP_coated [endoplasmic reticulum] -> YMR011W_M8_COP_coated [cytoplasm]

6814. YMR011W_M8_COPII_common_ERGLA_Ypt1p_Uso1p_bug1p_Bet3p_Bet5p_Trs20p_Trs23p_Trs31p_Trs33p COPII fusion
   H2O [cytoplasm] + GTP [cytoplasm] + YMR011W_M8_COP_coated [cytoplasm] -> H+ [cytoplasm] + phosphate [cytoplasm] + GDP [cytoplasm] + YMR011W_M8 [Golgi]

6815. YMR011W M8 GNG G4 mature LDSV Arf1p Sec3p Sec5p Sec6p Sec8p Sec10p Sec15p Exo70p Exo84p Sec4p Chc1p Clc1p
   H2O [cytoplasm] + GTP [cytoplasm] + YMR011W_M8_GNG_G4_mature [Golgi] -> H+ [cytoplasm] + phosphate [cytoplasm] + GDP [cytoplasm] + YMR011W_folding [cell envelope]

6816. r_1134_13_complex_formation
   YMR011W_folding [cell envelope] -> r_1134_13_complex [cytoplasm]

6817. r_1139_13_complex_formation
   YMR011W_folding [cell envelope] -> r_1139_13_complex [cytoplasm]

6818. r_1166_17_complex_formation
   YMR011W_folding [cell envelope] -> r_1166_17_complex [cytoplasm]

6819. r_1910_13_fwd_complex_formation
   YMR011W_folding [cell envelope] -> r_1910_13_fwd_complex [cytoplasm]

6820. r_1910_13_rvs_complex_formation
   YMR011W_folding [cell envelope] -> r_1910_13_rvs_complex [cytoplasm]

6821. r_4395_13_fwd_complex_formation
   YMR011W_folding [cell envelope] -> r_4395_13_fwd_complex [cytoplasm]

6822. r_4395_13_rvs_complex_formation
   YMR011W_folding [cell envelope] -> r_4395_13_rvs_complex [cytoplasm]

6823. YMR013C_Post_translation_PSTA_sec_BIP_NEFS_complex
   13 H2O [cytoplasm] + 13 ATP [cytoplasm] + YMR013C_translocate_3 [cytoplasm] -> 13 H+ [cytoplasm] + 13 phosphate [cytoplasm] + 13 ADP [cytoplasm] + YMR013C [endoplasmic reticulum]

6824. YMR013C_ERADM_sec_Sbh1p_Sss1p_Ssh1p_Cdc48p_Ubx2p_Ufd1p_Npl4p_complex
   8 Ubiquitin_for_Transfer [cytoplasm] + YMR013C_misf_G5 [endoplasmic reticulum] -> 8 Ubiquitin [cytoplasm] + YMR013C_misf_G6 [cytoplasm]

6825. YMR013C_COPII_common_ERGLA_Sec12p_Sar1p_Sec23p_Sec24p_Erv29p COPII formation
   YMR013C_COP_coated [endoplasmic reticulum] -> YMR013C_COP_coated [cytoplasm]

6826. YMR013C_COPII_common_ERGLA_Ypt1p_Uso1p_bug1p_Bet3p_Bet5p_Trs20p_Trs23p_Trs31p_Trs33p COPII fusion
   H2O [cytoplasm] + GTP [cytoplasm] + YMR013C_COP_coated [cytoplasm] -> H+ [cytoplasm] + phosphate [cytoplasm] + GDP [cytoplasm] + YMR013C [Golgi]

6827. YMR013C mature GLER COPI formation Arf1p Gea1p Gea2p Rer1p Erd2p Cop1p Sec26p Sec27p Sec21p Ret2p Sec28p Ret3p
   2 H2O [cytoplasm] + 2 GTP [cytoplasm] + YMR013C_mature [Golgi] -> 2 H+ [cytoplasm] + 2 phosphate [cytoplasm] + 2 GDP [cytoplasm] + YMR013C_mature_COPI_G1 [cytoplasm]

6828. YMR013C mature GLER COPI uncoating and fission Rer1p Ret2p Cop1p Sec27p Sec21p Bet1p
   YMR013C_mature_COPI_G1 [cytoplasm] -> YMR013C_mature [endoplasmic reticulum]

6829. YMR013C_mature_GLER3_final demand
   YMR013C_mature [endoplasmic reticulum] -> YMR013C_folding [endoplasmic reticulum membrane]

6830. r_0360_complex_formation
   YMR013C_folding [endoplasmic reticulum membrane] -> r_0360_complex [cytoplasm]

6831. r_4672_complex_formation
   YMR013C_folding [endoplasmic reticulum membrane] -> r_4672_complex [cytoplasm]

6832. YMR015C_Post_translation_PSTA_sec_BIP_NEFS_complex
   13 H2O [cytoplasm] + 13 ATP [cytoplasm] + YMR015C_translocate_3 [cytoplasm] -> 13 H+ [cytoplasm] + 13 phosphate [cytoplasm] + 13 ADP [cytoplasm] + YMR015C [endoplasmic reticulum]

6833. YMR015C_Survaliancecplx formation of misfoled protein_Yos9p_Hrd1p_Hrd3p
   8 Ubiquitin_for_Transfer [cytoplasm] + YMR015C_misf_G5 [endoplasmic reticulum] -> 8 Ubiquitin [cytoplasm] + YMR015C_misf_G6 [cytoplasm]

6834. YMR015C_COPII_common_ERGLA_Sec12p_Sar1p_Sec23p_Sec24p_Erv29p COPII formation
   YMR015C_COP_coated [endoplasmic reticulum] -> YMR015C_COP_coated [cytoplasm]

6835. YMR015C_COPII_common_ERGLA_Ypt1p_Uso1p_bug1p_Bet3p_Bet5p_Trs20p_Trs23p_Trs31p_Trs33p COPII fusion
   H2O [cytoplasm] + GTP [cytoplasm] + YMR015C_COP_coated [cytoplasm] -> H+ [cytoplasm] + phosphate [cytoplasm] + GDP [cytoplasm] + YMR015C [Golgi]

6836. YMR015C mature GLER COPI formation Arf1p Gea1p Gea2p Rer1p Erd2p Cop1p Sec26p Sec27p Sec21p Ret2p Sec28p Ret3p
   2 H2O [cytoplasm] + 2 GTP [cytoplasm] + YMR015C_mature [Golgi] -> 2 H+ [cytoplasm] + 2 phosphate [cytoplasm] + 2 GDP [cytoplasm] + YMR015C_mature_COPI_G1 [cytoplasm]

6837. YMR015C mature GLER COPI uncoating and fission Rer1p Ret2p Cop1p Sec27p Sec21p Bet1p
   YMR015C_mature_COPI_G1 [cytoplasm] -> YMR015C_mature [endoplasmic reticulum]

6838. YMR054W_Post_translation_PSTA_sec_BIP_NEFS_complex
   22 H2O [cytoplasm] + 22 ATP [cytoplasm] + YMR054W_translocate_3 [cytoplasm] -> 22 H+ [cytoplasm] + 22 phosphate [cytoplasm] + 22 ADP [cytoplasm] + YMR054W [endoplasmic reticulum]

6839. YMR054W_ERADM_sec_Sbh1p_Sss1p_Ssh1p_Cdc48p_Ubx2p_Ufd1p_Npl4p_complex
   8 Ubiquitin_for_Transfer [cytoplasm] + YMR054W_misf_G5 [endoplasmic reticulum] -> 8 Ubiquitin [cytoplasm] + YMR054W_misf_G6 [cytoplasm]

6840. YMR054W_COPII_common_ERGLA_Sec12p_Sar1p_Sec23p_Sec24p_Erv29p COPII formation
   YMR054W_COP_coated [endoplasmic reticulum] -> YMR054W_COP_coated [cytoplasm]

6841. YMR054W_COPII_common_ERGLA_Ypt1p_Uso1p_bug1p_Bet3p_Bet5p_Trs20p_Trs23p_Trs31p_Trs33p COPII fusion
   H2O [cytoplasm] + GTP [cytoplasm] + YMR054W_COP_coated [cytoplasm] -> H+ [cytoplasm] + phosphate [cytoplasm] + GDP [cytoplasm] + YMR054W [Golgi]

6842. YMR054W mature GLER COPI formation Arf1p Gea1p Gea2p Rer1p Erd2p Cop1p Sec26p Sec27p Sec21p Ret2p Sec28p Ret3p
   2 H2O [cytoplasm] + 2 GTP [cytoplasm] + YMR054W_mature [Golgi] -> 2 H+ [cytoplasm] + 2 phosphate [cytoplasm] + 2 GDP [cytoplasm] + YMR054W_mature_COPI_G1 [cytoplasm]

6843. YMR054W mature GLER COPI uncoating and fission Rer1p Ret2p Cop1p Sec27p Sec21p Bet1p
   YMR054W_mature_COPI_G1 [cytoplasm] -> YMR054W_mature [endoplasmic reticulum]

6844. YMR054W_mature_GLER3_final demand
   YMR054W_mature [endoplasmic reticulum] -> YMR054W_folding [endoplasmic reticulum membrane]

6845. Importing YMR056C into m
   YMR056C_peptide [cytoplasm] -> YMR056C_peptide [mitochondrion]

6846. export YMR056C subunit from m
   YMR056C_subunit [mitochondrion] -> YMR056C_subunit [cytoplasm]

6847. YMR058W Signal peptidase
   H2O [cytoplasm] + YMR058W_translocate_3 [cytoplasm] -> YMR058W [endoplasmic reticulum] + YMR058W_sp [endoplasmic reticulum]

6848. YMR058W_export sp to cytosol
   YMR058W_sp [endoplasmic reticulum] -> YMR058W_sp [cytoplasm]

6849. YMR058W_M9_Survaliancecplx formation of misfoled protein_Yos9p_Hrd1p_Hrd3p
   8 Ubiquitin_for_Transfer [cytoplasm] + YMR058W_M9_misf_G5 [endoplasmic reticulum] -> 8 Ubiquitin [cytoplasm] + YMR058W_M9_misf_G6 [cytoplasm]

6850. YMR058W M9 ERAD sec Dsk2p Rad23p Png1p Uba1p complex
   YMR058W_M9_misf_G6 [cytoplasm] -> 26 N-acetyl-alpha-D-glucosamine 1-phosphate [cytoplasm] + 91 D-mannose [endoplasmic reticulum] + YMR058W_misfolding [cytoplasm]

6851. YMR058W_M8_COPII_common_ERGLA_Sec12p_Sar1p_Sec23p_Sec24p_Erv29p COPII formation
   YMR058W_M8_COP_coated [endoplasmic reticulum] -> YMR058W_M8_COP_coated [cytoplasm]

6852. YMR058W_M8_COPII_common_ERGLA_Ypt1p_Uso1p_bug1p_Bet3p_Bet5p_Trs20p_Trs23p_Trs31p_Trs33p COPII fusion
   H2O [cytoplasm] + GTP [cytoplasm] + YMR058W_M8_COP_coated [cytoplasm] -> H+ [cytoplasm] + phosphate [cytoplasm] + GDP [cytoplasm] + YMR058W_M8 [Golgi]

6853. YMR058W M8 GNG G4 mature LDSV Arf1p Sec3p Sec5p Sec6p Sec8p Sec10p Sec15p Exo70p Exo84p Sec4p Chc1p Clc1p
   H2O [cytoplasm] + GTP [cytoplasm] + YMR058W_M8_GNG_G4_mature [Golgi] -> H+ [cytoplasm] + phosphate [cytoplasm] + GDP [cytoplasm] + YMR058W_folding [cell envelope]

6854. r_1178_2_complex_formation
   YMR058W_folding [cell envelope] -> r_1178_2_complex [cytoplasm]

6855. Importing YMR062C into m
   YMR062C_peptide [cytoplasm] -> YMR062C_peptide [mitochondrion]

6856. export YMR062C subunit from m
   YMR062C_subunit [mitochondrion] -> YMR062C_subunit [cytoplasm]

6857. Importing YMR083W into m
   YMR083W_peptide [cytoplasm] -> YMR083W_peptide [mitochondrion]

6858. export YMR083W subunit from m
   YMR083W_subunit [mitochondrion] -> YMR083W_subunit [cytoplasm]

6859. YMR087W_Post_translation_PSTA_sec_BIP_NEFS_complex
   7 H2O [cytoplasm] + 7 ATP [cytoplasm] + YMR087W_translocate_3 [cytoplasm] -> 7 H+ [cytoplasm] + 7 phosphate [cytoplasm] + 7 ADP [cytoplasm] + YMR087W [endoplasmic reticulum]

6860. YMR087W_DSB_Survaliancecplx formation of misfoled protein_Yos9p_Hrd1p_Hrd3p
   8 Ubiquitin_for_Transfer [cytoplasm] + YMR087W_DSB_misf_G5 [endoplasmic reticulum] -> 8 Ubiquitin [cytoplasm] + YMR087W_DSB_misf_G6 [cytoplasm]

6861. YMR087W_DSB_COPII_common_ERGLA_Sec12p_Sar1p_Sec23p_Sec24p_Erv29p COPII formation
   YMR087W_DSB_COP_coated [endoplasmic reticulum] -> YMR087W_DSB_COP_coated [cytoplasm]

6862. YMR087W_DSB_COPII_common_ERGLA_Ypt1p_Uso1p_bug1p_Bet3p_Bet5p_Trs20p_Trs23p_Trs31p_Trs33p COPII fusion
   H2O [cytoplasm] + GTP [cytoplasm] + YMR087W_DSB_COP_coated [cytoplasm] -> H+ [cytoplasm] + phosphate [cytoplasm] + GDP [cytoplasm] + YMR087W_DSB [Golgi]

6863. YMR087W DSB mature transportFromGolgiToOthercompartment
   YMR087W_DSB_mature [Golgi] -> YMR087W_folding [cytoplasm]

6864. YMR088C_Post_translation_PSTA_sec_BIP_NEFS_complex
   14 H2O [cytoplasm] + 14 ATP [cytoplasm] + YMR088C_translocate_3 [cytoplasm] -> 14 H+ [cytoplasm] + 14 phosphate [cytoplasm] + 14 ADP [cytoplasm] + YMR088C [endoplasmic reticulum]

6865. YMR088C_M9_Survaliancecplx formation of misfoled protein_Yos9p_Hrd1p_Hrd3p
   8 Ubiquitin_for_Transfer [cytoplasm] + YMR088C_M9_misf_G5 [endoplasmic reticulum] -> 8 Ubiquitin [cytoplasm] + YMR088C_M9_misf_G6 [cytoplasm]

6866. YMR088C M9 ERAD sec Dsk2p Rad23p Png1p Uba1p complex
   YMR088C_M9_misf_G6 [cytoplasm] -> 6 N-acetyl-alpha-D-glucosamine 1-phosphate [cytoplasm] + 21 D-mannose [endoplasmic reticulum] + YMR088C_misfolding [cytoplasm]

6867. YMR088C_M8_COPII_common_ERGLA_Sec12p_Sar1p_Sec23p_Sec24p_Erv29p COPII formation
   YMR088C_M8_COP_coated [endoplasmic reticulum] -> YMR088C_M8_COP_coated [cytoplasm]

6868. YMR088C_M8_COPII_common_ERGLA_Ypt1p_Uso1p_bug1p_Bet3p_Bet5p_Trs20p_Trs23p_Trs31p_Trs33p COPII fusion
   H2O [cytoplasm] + GTP [cytoplasm] + YMR088C_M8_COP_coated [cytoplasm] -> H+ [cytoplasm] + phosphate [cytoplasm] + GDP [cytoplasm] + YMR088C_M8 [Golgi]

6869. YMR088C_M8_GNG_G4_mature_Direct vacuol transit pathway_Apl6p_Aps3p_Apm3p_Apl5p_Vam3p_Clc1p_Chc1p_Arf1p_Swa2p_Vps1p
   4 H2O [cytoplasm] + 4 GTP [cytoplasm] + YMR088C_M8_GNG_G4_mature [Golgi] -> 4 H+ [cytoplasm] + 4 phosphate [cytoplasm] + 4 GDP [cytoplasm] + YMR088C_folding [vacuolar membrane]

6870. r_1200_4_complex_formation
   YMR088C_folding [vacuolar membrane] -> r_1200_4_complex [cytoplasm]

6871. r_1212_4_complex_formation
   YMR088C_folding [vacuolar membrane] -> r_1212_4_complex [cytoplasm]

6872. Importing YMR099C into n
   YMR099C_peptide [cytoplasm] -> YMR099C_peptide [nucleus]

6873. export YMR099C subunit from n
   YMR099C_subunit [nucleus] -> YMR099C_subunit [cytoplasm]

6874. Importing YMR101C into lp
   YMR101C_peptide [cytoplasm] -> YMR101C_peptide [lipid particle]

6875. export YMR101C subunit from lp
   YMR101C_subunit [lipid particle] -> YMR101C_subunit [cytoplasm]

6876. Importing YMR108W into m
   YMR108W_peptide [cytoplasm] -> YMR108W_peptide [mitochondrion]

6877. export YMR108W subunit from m
   YMR108W_subunit [mitochondrion] -> YMR108W_subunit [cytoplasm]

6878. Importing YMR110C into m
   YMR110C_peptide [cytoplasm] -> YMR110C_peptide [mitochondrion]

6879. export YMR110C subunit from m
   YMR110C_subunit [mitochondrion] -> YMR110C_subunit [cytoplasm]

6880. Importing YMR145C into m
   YMR145C_peptide [cytoplasm] -> YMR145C_peptide [mitochondrion]

6881. export YMR145C subunit from m
   YMR145C_subunit [mitochondrion] -> YMR145C_subunit [cytoplasm]

6882. YMR162C_Post_translation_PSTA_sec_BIP_NEFS_complex
   41 H2O [cytoplasm] + 41 ATP [cytoplasm] + YMR162C_translocate_3 [cytoplasm] -> 41 H+ [cytoplasm] + 41 phosphate [cytoplasm] + 41 ADP [cytoplasm] + YMR162C [endoplasmic reticulum]

6883. YMR162C_Survaliancecplx formation of misfoled protein_Yos9p_Hrd1p_Hrd3p
   8 Ubiquitin_for_Transfer [cytoplasm] + YMR162C_misf_G5 [endoplasmic reticulum] -> 8 Ubiquitin [cytoplasm] + YMR162C_misf_G6 [cytoplasm]

6884. YMR162C_COPII_common_ERGLA_Sec12p_Sar1p_Sec23p_Sec24p_Erv29p COPII formation
   YMR162C_COP_coated [endoplasmic reticulum] -> YMR162C_COP_coated [cytoplasm]

6885. YMR162C_COPII_common_ERGLA_Ypt1p_Uso1p_bug1p_Bet3p_Bet5p_Trs20p_Trs23p_Trs31p_Trs33p COPII fusion
   H2O [cytoplasm] + GTP [cytoplasm] + YMR162C_COP_coated [cytoplasm] -> H+ [cytoplasm] + phosphate [cytoplasm] + GDP [cytoplasm] + YMR162C [Golgi]

6886. YMR162C mature transportFromGolgiToOthercompartment
   YMR162C_mature [Golgi] -> YMR162C_folding [Golgi membrane]

6887. r_3813_2_fwd_complex_formation
   YMR162C_folding [Golgi membrane] -> r_3813_2_fwd_complex [cytoplasm]

6888. r_3813_2_rvs_complex_formation
   YMR162C_folding [Golgi membrane] -> r_3813_2_rvs_complex [cytoplasm]

6889. r_3814_2_fwd_complex_formation
   YMR162C_folding [Golgi membrane] -> r_3814_2_fwd_complex [cytoplasm]

6890. r_3814_2_rvs_complex_formation
   YMR162C_folding [Golgi membrane] -> r_3814_2_rvs_complex [cytoplasm]

6891. r_3815_2_fwd_complex_formation
   YMR162C_folding [Golgi membrane] -> r_3815_2_fwd_complex [cytoplasm]

6892. r_3815_2_rvs_complex_formation
   YMR162C_folding [Golgi membrane] -> r_3815_2_rvs_complex [cytoplasm]

6893. r_3816_2_fwd_complex_formation
   YMR162C_folding [Golgi membrane] -> r_3816_2_fwd_complex [cytoplasm]

6894. r_3816_2_rvs_complex_formation
   YMR162C_folding [Golgi membrane] -> r_3816_2_rvs_complex [cytoplasm]

6895. r_3817_2_fwd_complex_formation
   YMR162C_folding [Golgi membrane] -> r_3817_2_fwd_complex [cytoplasm]

6896. r_3817_2_rvs_complex_formation
   YMR162C_folding [Golgi membrane] -> r_3817_2_rvs_complex [cytoplasm]

6897. r_3818_2_fwd_complex_formation
   YMR162C_folding [Golgi membrane] -> r_3818_2_fwd_complex [cytoplasm]

6898. r_3818_2_rvs_complex_formation
   YMR162C_folding [Golgi membrane] -> r_3818_2_rvs_complex [cytoplasm]

6899. r_3819_2_fwd_complex_formation
   YMR162C_folding [Golgi membrane] -> r_3819_2_fwd_complex [cytoplasm]

6900. r_3819_2_rvs_complex_formation
   YMR162C_folding [Golgi membrane] -> r_3819_2_rvs_complex [cytoplasm]

6901. r_3820_2_fwd_complex_formation
   YMR162C_folding [Golgi membrane] -> r_3820_2_fwd_complex [cytoplasm]

6902. r_3820_2_rvs_complex_formation
   YMR162C_folding [Golgi membrane] -> r_3820_2_rvs_complex [cytoplasm]

6903. r_4308_complex_formation
   YMR162C_folding [Golgi membrane] -> r_4308_complex [cytoplasm]

6904. Importing YMR189W into m
   YMR189W_peptide [cytoplasm] -> YMR189W_peptide [mitochondrion]

6905. export YMR189W subunit from m
   YMR189W_subunit [mitochondrion] -> YMR189W_subunit [cytoplasm]

6906. YMR202W Signal peptidase
   H2O [cytoplasm] + YMR202W_translocate_3 [cytoplasm] -> YMR202W [endoplasmic reticulum] + YMR202W_sp [endoplasmic reticulum]

6907. YMR202W_export sp to cytosol
   YMR202W_sp [endoplasmic reticulum] -> YMR202W_sp [cytoplasm]

6908. YMR202W_ERADM_sec_Sbh1p_Sss1p_Ssh1p_Cdc48p_Ubx2p_Ufd1p_Npl4p_complex
   8 Ubiquitin_for_Transfer [cytoplasm] + YMR202W_misf_G5 [endoplasmic reticulum] -> 8 Ubiquitin [cytoplasm] + YMR202W_misf_G6 [cytoplasm]

6909. YMR202W_COPII_common_ERGLA_Sec12p_Sar1p_Sec23p_Sec24p_Erv29p COPII formation
   YMR202W_COP_coated [endoplasmic reticulum] -> YMR202W_COP_coated [cytoplasm]

6910. YMR202W_COPII_common_ERGLA_Ypt1p_Uso1p_bug1p_Bet3p_Bet5p_Trs20p_Trs23p_Trs31p_Trs33p COPII fusion
   H2O [cytoplasm] + GTP [cytoplasm] + YMR202W_COP_coated [cytoplasm] -> H+ [cytoplasm] + phosphate [cytoplasm] + GDP [cytoplasm] + YMR202W [Golgi]

6911. YMR202W mature GLER COPI formation Arf1p Gea1p Gea2p Rer1p Erd2p Cop1p Sec26p Sec27p Sec21p Ret2p Sec28p Ret3p
   2 H2O [cytoplasm] + 2 GTP [cytoplasm] + YMR202W_mature [Golgi] -> 2 H+ [cytoplasm] + 2 phosphate [cytoplasm] + 2 GDP [cytoplasm] + YMR202W_mature_COPI_G1 [cytoplasm]

6912. YMR202W mature GLER COPI uncoating and fission Rer1p Ret2p Cop1p Sec27p Sec21p Bet1p
   YMR202W_mature_COPI_G1 [cytoplasm] -> YMR202W_mature [endoplasmic reticulum]

6913. YMR202W_mature_GLER3_final demand
   YMR202W_mature [endoplasmic reticulum] -> YMR202W_folding [endoplasmic reticulum membrane]

6914. r_0243_complex_formation
   YMR202W_folding [endoplasmic reticulum membrane] -> r_0243_complex [cytoplasm]

6915. Importing YMR207C into m
   YMR207C_peptide [cytoplasm] -> YMR207C_peptide [mitochondrion]

6916. export YMR207C subunit from m
   YMR207C_subunit [mitochondrion] -> YMR207C_subunit [cytoplasm]

6917. Importing YMR226C into n
   YMR226C_peptide [cytoplasm] -> YMR226C_peptide [nucleus]

6918. export YMR226C subunit from n
   YMR226C_subunit [nucleus] -> YMR226C_subunit [cytoplasm]

6919. Importing YMR241W into m
   YMR241W_peptide [cytoplasm] -> YMR241W_peptide [mitochondrion]

6920. export YMR241W subunit from m
   YMR241W_subunit [mitochondrion] -> YMR241W_subunit [cytoplasm]

6921. Importing YMR243C into m
   YMR243C_peptide [cytoplasm] -> YMR243C_peptide [mitochondrion]

6922. export YMR243C subunit from m
   YMR243C_subunit [mitochondrion] -> YMR243C_subunit [cytoplasm]

6923. Importing YMR256C into m
   YMR256C_peptide [cytoplasm] -> YMR256C_peptide [mitochondrion]

6924. export YMR256C subunit from m
   YMR256C_subunit [mitochondrion] -> YMR256C_subunit [cytoplasm]

6925. Importing YMR267W into m
   YMR267W_peptide [cytoplasm] -> YMR267W_peptide [mitochondrion]

6926. export YMR267W subunit from m
   YMR267W_subunit [mitochondrion] -> YMR267W_subunit [cytoplasm]

6927. YMR272C_Post_translation_PSTA_sec_BIP_NEFS_complex
   10 H2O [cytoplasm] + 10 ATP [cytoplasm] + YMR272C_translocate_3 [cytoplasm] -> 10 H+ [cytoplasm] + 10 phosphate [cytoplasm] + 10 ADP [cytoplasm] + YMR272C [endoplasmic reticulum]

6928. YMR272C_ERADM_sec_Sbh1p_Sss1p_Ssh1p_Cdc48p_Ubx2p_Ufd1p_Npl4p_complex
   8 Ubiquitin_for_Transfer [cytoplasm] + YMR272C_misf_G5 [endoplasmic reticulum] -> 8 Ubiquitin [cytoplasm] + YMR272C_misf_G6 [cytoplasm]

6929. YMR272C_COPII_common_ERGLA_Sec12p_Sar1p_Sec23p_Sec24p_Erv29p COPII formation
   YMR272C_COP_coated [endoplasmic reticulum] -> YMR272C_COP_coated [cytoplasm]

6930. YMR272C_COPII_common_ERGLA_Ypt1p_Uso1p_bug1p_Bet3p_Bet5p_Trs20p_Trs23p_Trs31p_Trs33p COPII fusion
   H2O [cytoplasm] + GTP [cytoplasm] + YMR272C_COP_coated [cytoplasm] -> H+ [cytoplasm] + phosphate [cytoplasm] + GDP [cytoplasm] + YMR272C [Golgi]

6931. YMR272C mature GLER COPI formation Arf1p Gea1p Gea2p Rer1p Erd2p Cop1p Sec26p Sec27p Sec21p Ret2p Sec28p Ret3p
   2 H2O [cytoplasm] + 2 GTP [cytoplasm] + YMR272C_mature [Golgi] -> 2 H+ [cytoplasm] + 2 phosphate [cytoplasm] + 2 GDP [cytoplasm] + YMR272C_mature_COPI_G1 [cytoplasm]

6932. YMR272C mature GLER COPI uncoating and fission Rer1p Ret2p Cop1p Sec27p Sec21p Bet1p
   YMR272C_mature_COPI_G1 [cytoplasm] -> YMR272C_mature [endoplasmic reticulum]

6933. YMR272C_mature_GLER3_final demand
   YMR272C_mature [endoplasmic reticulum] -> YMR272C_folding [endoplasmic reticulum membrane]

6934. r_0260_complex_formation
   YMR272C_folding [endoplasmic reticulum membrane] -> r_0260_complex [cytoplasm]

6935. r_0262_complex_formation
   YMR272C_folding [endoplasmic reticulum membrane] -> r_0262_complex [cytoplasm]

6936. r_0267_complex_formation
   YMR272C_folding [endoplasmic reticulum membrane] -> r_0267_complex [cytoplasm]

6937. r_0268_complex_formation
   YMR272C_folding [endoplasmic reticulum membrane] -> r_0268_complex [cytoplasm]

6938. r_0269_complex_formation
   YMR272C_folding [endoplasmic reticulum membrane] -> r_0269_complex [cytoplasm]

6939. r_0270_complex_formation
   YMR272C_folding [endoplasmic reticulum membrane] -> r_0270_complex [cytoplasm]

6940. YMR281W Signal peptidase
   H2O [cytoplasm] + YMR281W_translocate_3 [cytoplasm] -> YMR281W [endoplasmic reticulum] + YMR281W_sp [endoplasmic reticulum]

6941. YMR281W_export sp to cytosol
   YMR281W_sp [endoplasmic reticulum] -> YMR281W_sp [cytoplasm]

6942. YMR281W_ERADM_sec_Sbh1p_Sss1p_Ssh1p_Cdc48p_Ubx2p_Ufd1p_Npl4p_complex
   8 Ubiquitin_for_Transfer [cytoplasm] + YMR281W_misf_G5 [endoplasmic reticulum] -> 8 Ubiquitin [cytoplasm] + YMR281W_misf_G6 [cytoplasm]

6943. YMR281W_COPII_common_ERGLA_Sec12p_Sar1p_Sec23p_Sec24p_Erv29p COPII formation
   YMR281W_COP_coated [endoplasmic reticulum] -> YMR281W_COP_coated [cytoplasm]

6944. YMR281W_COPII_common_ERGLA_Ypt1p_Uso1p_bug1p_Bet3p_Bet5p_Trs20p_Trs23p_Trs31p_Trs33p COPII fusion
   H2O [cytoplasm] + GTP [cytoplasm] + YMR281W_COP_coated [cytoplasm] -> H+ [cytoplasm] + phosphate [cytoplasm] + GDP [cytoplasm] + YMR281W [Golgi]

6945. YMR281W mature GLER COPI formation Arf1p Gea1p Gea2p Rer1p Erd2p Cop1p Sec26p Sec27p Sec21p Ret2p Sec28p Ret3p
   2 H2O [cytoplasm] + 2 GTP [cytoplasm] + YMR281W_mature [Golgi] -> 2 H+ [cytoplasm] + 2 phosphate [cytoplasm] + 2 GDP [cytoplasm] + YMR281W_mature_COPI_G1 [cytoplasm]

6946. YMR281W mature GLER COPI uncoating and fission Rer1p Ret2p Cop1p Sec27p Sec21p Bet1p
   YMR281W_mature_COPI_G1 [cytoplasm] -> YMR281W_mature [endoplasmic reticulum]

6947. YMR281W_mature_GLER3_final demand
   YMR281W_mature [endoplasmic reticulum] -> YMR281W_folding [endoplasmic reticulum membrane]

6948. r_0518_fwd_complex_formation
   YMR281W_folding [endoplasmic reticulum membrane] -> r_0518_fwd_complex [cytoplasm]

6949. r_0518_rvs_complex_formation
   YMR281W_folding [endoplasmic reticulum membrane] -> r_0518_rvs_complex [cytoplasm]

6950. r_4702_complex_formation
   YMR281W_folding [endoplasmic reticulum membrane] -> r_4702_complex [cytoplasm]

6951. Importing YMR293C into m
   YMR293C_peptide [cytoplasm] -> YMR293C_peptide [mitochondrion]

6952. export YMR293C subunit from m
   YMR293C_subunit [mitochondrion] -> YMR293C_subunit [cytoplasm]

6953. YMR296C_Post_translation_PSTA_sec_BIP_NEFS_complex
   14 H2O [cytoplasm] + 14 ATP [cytoplasm] + YMR296C_translocate_3 [cytoplasm] -> 14 H+ [cytoplasm] + 14 phosphate [cytoplasm] + 14 ADP [cytoplasm] + YMR296C [endoplasmic reticulum]

6954. YMR296C_ERADM_sec_Sbh1p_Sss1p_Ssh1p_Cdc48p_Ubx2p_Ufd1p_Npl4p_complex
   8 Ubiquitin_for_Transfer [cytoplasm] + YMR296C_misf_G5 [endoplasmic reticulum] -> 8 Ubiquitin [cytoplasm] + YMR296C_misf_G6 [cytoplasm]

6955. YMR296C_COPII_common_ERGLA_Sec12p_Sar1p_Sec23p_Sec24p_Erv29p COPII formation
   YMR296C_COP_coated [endoplasmic reticulum] -> YMR296C_COP_coated [cytoplasm]

6956. YMR296C_COPII_common_ERGLA_Ypt1p_Uso1p_bug1p_Bet3p_Bet5p_Trs20p_Trs23p_Trs31p_Trs33p COPII fusion
   H2O [cytoplasm] + GTP [cytoplasm] + YMR296C_COP_coated [cytoplasm] -> H+ [cytoplasm] + phosphate [cytoplasm] + GDP [cytoplasm] + YMR296C [Golgi]

6957. YMR296C mature GLER COPI formation Arf1p Gea1p Gea2p Rer1p Erd2p Cop1p Sec26p Sec27p Sec21p Ret2p Sec28p Ret3p
   2 H2O [cytoplasm] + 2 GTP [cytoplasm] + YMR296C_mature [Golgi] -> 2 H+ [cytoplasm] + 2 phosphate [cytoplasm] + 2 GDP [cytoplasm] + YMR296C_mature_COPI_G1 [cytoplasm]

6958. YMR296C mature GLER COPI uncoating and fission Rer1p Ret2p Cop1p Sec27p Sec21p Bet1p
   YMR296C_mature_COPI_G1 [cytoplasm] -> YMR296C_mature [endoplasmic reticulum]

6959. YMR296C_mature_GLER3_final demand
   YMR296C_mature [endoplasmic reticulum] -> YMR296C_folding [endoplasmic reticulum membrane]

6960. YMR298W Signal peptidase
   H2O [cytoplasm] + YMR298W_translocate_3 [cytoplasm] -> YMR298W [endoplasmic reticulum] + YMR298W_sp [endoplasmic reticulum]

6961. YMR298W_export sp to cytosol
   YMR298W_sp [endoplasmic reticulum] -> YMR298W_sp [cytoplasm]

6962. YMR298W_ERADM_sec_Sbh1p_Sss1p_Ssh1p_Cdc48p_Ubx2p_Ufd1p_Npl4p_complex
   8 Ubiquitin_for_Transfer [cytoplasm] + YMR298W_misf_G5 [endoplasmic reticulum] -> 8 Ubiquitin [cytoplasm] + YMR298W_misf_G6 [cytoplasm]

6963. YMR298W_COPII_common_ERGLA_Sec12p_Sar1p_Sec23p_Sec24p_Erv29p COPII formation
   YMR298W_COP_coated [endoplasmic reticulum] -> YMR298W_COP_coated [cytoplasm]

6964. YMR298W_COPII_common_ERGLA_Ypt1p_Uso1p_bug1p_Bet3p_Bet5p_Trs20p_Trs23p_Trs31p_Trs33p COPII fusion
   H2O [cytoplasm] + GTP [cytoplasm] + YMR298W_COP_coated [cytoplasm] -> H+ [cytoplasm] + phosphate [cytoplasm] + GDP [cytoplasm] + YMR298W [Golgi]